Cardiolipin Biosynthesis CL(18:1(9Z)/22:5(4Z,7Z,10Z,13Z,16Z)/20:3(11Z,14Z,17Z)/16:1(9Z)) (SMP0293464, PW299090)

Organism: Mus musculus
Category: Metabolite Pathway / Metabolic
Propagated by homology from PW217711

Summary:
Cardiolipin (CL) is an important component of the inner mitochondrial membrane where it constitutes about 20% of the total lipid composition. It is essential for the optimal function of numerous enzymes that are involved in mitochondrial energy metabolism (Wikipedia). Cardiolipin biosynthesis occurs mainly in the mitochondria, but there also exists an alternative synthesis route for CDP-diacylglycerol that takes place in the endoplasmic reticulum. This second route may supplement this pathway. All membrane-localized enzymes are coloured dark green in the image. First, dihydroxyacetone phosphate (or glycerone phosphate) from glycolysis is used by the cytosolic enzyme glycerol-3-phosphate dehydrogenase [NAD(+)] to synthesize sn-glycerol 3-phosphate. Second, the mitochondrial outer membrane enzyme glycerol-3-phosphate acyltransferase esterifies an acyl-group to the sn-1 position of sn-glycerol 3-phosphate to form 1-acyl-sn-glycerol 3-phosphate (lysophosphatidic acid or LPA). Third, the enzyme 1-acyl-sn-glycerol-3-phosphate acyltransferase converts LPA into phosphatidic acid (PA or 1,2-diacyl-sn-glycerol 3-phosphate) by esterifying an acyl-group to the sn-2 position of the glycerol backbone. PA is then transferred to the inner mitochondrial membrane to continue cardiolipin synthesis. Fourth, magnesium-dependent phosphatidate cytidylyltransferase catalyzes the conversion of PA into CDP-diacylglycerol. Fifth, CDP-diacylglycerol--glycerol-3-phosphate 3-phosphatidyltransferase synthesizes phosphatidylglycerophosphate (PGP). Sixth, phosphatidylglycerophosphatase and protein-tyrosine phosphatase dephosphorylates PGP to form phosphatidylglycerol (PG). Last, cardiolipin synthase catalyzes the synthesis of cardiolipin by transferring a phosphatidyl group from a second CDP-diacylglycerol to PG. It requires a divalent metal cation cofactor.

Reactions among these elements:
1. Dihydroxyacetone phosphate + NADH => Glycerol 3-phosphate + NAD; catalyst: Glycerol-3-phosphate dehydrogenase [NAD(+)], cytoplasmic (Gpd1)
2. Oleoyl-CoA + Glycerol 3-phosphate => Coenzyme A + LysoPA(18:1(9Z)/0:0); catalyst: Glycerol-3-phosphate acyltransferase (Gpam), glycerol-3-phosphate acyltransferase
3. LysoPA(18:1(9Z)/0:0) + Osbondoyl-CoA => PA(18:1(9Z)/22:5(4Z,7Z,10Z,13Z,16Z)) + Coenzyme A; catalyst: 1-Acyl-sn-glycerol-3-phosphate acyltransferase epsilon (Agpat5)
4. Cytidine triphosphate + PA(18:1(9Z)/22:5(4Z,7Z,10Z,13Z,16Z)) => Pyrophosphate + CDP-DG(18:1(9Z)/22:5(4Z,7Z,10Z,13Z,16Z)); catalyst: Phosphatidate cytidylyltransferase 2 (Cds2)
5. CDP-DG(18:1(9Z)/22:5(4Z,7Z,10Z,13Z,16Z)) + Glycerol 3-phosphate => PGP(18:1(9Z)/22:5(4Z,7Z,10Z,13Z,16Z)) + Cytidine monophosphate; catalyst: CDP-diacylglycerol--glycerol-3-phosphate 3-phosphatidyltransferase, mitochondrial (Pgs1)

Proteins:
Glycerol-3-phosphate dehydrogenase [NAD(+)], cytoplasmic (Gpd1, P13707); Glycerol-3-phosphate dehydrogenase [NAD(+)], cytoplasmic (Gpd1, Q5DTS5); 1-Acyl-sn-glycerol-3-phosphate acyltransferase epsilon (Agpat5, Q9D1E8); 1-acyl-sn-glycerol-3-phosphate acyltransferase epsilon (Agpat5, Q8CGN6); Phosphatidate cytidylyltransferase 2 (Cds2, Q99L43); Phosphatidate cytidylyltransferase 2 (Cds2, Q6NSU1); CDP-diacylglycerol--glycerol-3-phosphate 3-phosphatidyltransferase, mitochondrial (Pgs1, Q8BHF7); CDP-diacylglycerol--glycerol-3-phosphate 3-phosphatidyltransferase, mitochondrial (Pgs1, Q8R4R7); Phosphatidylglycerophosphatase and protein-tyrosine phosphatase 1 (Ptpmt1, Q66GT5); Phosphatidylglycerophosphatase and protein-tyrosine phosphatase 1 (Ptpmt1, Q9D622); Glycerol-3-phosphate acyltransferase; Cardiolipin synthase

Genes in the diagram:
Gpam, Crls1

Metabolites:
CDP-DG(18:1(9Z)/22:5(4Z,7Z,10Z,13Z,16Z)); Coenzyme A; Cytidine monophosphate; Cytidine triphosphate; Dihydroxyacetone phosphate; Glycerol 3-phosphate; Hydrogen Ion; LysoPA(18:1(9Z)/0:0); NAD; NADH; Oleoyl-CoA; Osbondoyl-CoA; PA(18:1(9Z)/22:5(4Z,7Z,10Z,13Z,16Z)); PG(16:0/16:0); PGP(18:1(9Z)/22:5(4Z,7Z,10Z,13Z,16Z)); Phosphate; Pyrophosphate; Water

References:
PMID 3027100, PMID 3755721, PMID 3015943, PMID 1721057, PMID 16682971, PMID 16141072